Biotin metabolism in Pediococcus acidilactici MA18 5M
Subsystem of AGORA2 Pediococcus acidilactici MA18 5M, a genome-scale metabolic model of Pediococcus acidilactici MA18 5M, version 2.01. It holds 3 reactions and 7 genes.
Reactions are grouped by the subsystem they have in other AGORA2 strains.

reaction | equation | compartment | EC | gene rule | PMID
BAAH: Biotin-amide amidohydrolase | Biotin amide + Water ⇌ Biotin + Ammonium | cytoplasm | - | KIW_RS02465 or KIW_RS05710 | -
BTNCLi: biotin-carboxyl-carrier-protein:carbon-dioxide ligase (ADP-forming) | Holocarboxylase (biotin covalent bound to Lys residue of apoC) + ATP + Bicarbonate → ADP + Carboxybiotin-carboxyl-carrier protein + proton + hydrogenphosphate | cytoplasm | - | (unknown gene and (KIW_RS04070 or KIW_RS07665) and unknown gene and (KIW_RS07670 or KIW_RS04060)) or WP_002831742.1 | -
BTND1: Biotinidase (Biotin) | Biocytin + Water → Biotin + L-lysine | cytoplasm | 3.5.1.12 | KIW_RS02465 or KIW_RS05710 | -